Fatty acid metabolism - Acetivibrio saccincola
KEGG pathway hsc01212
Organism: Acetivibrio saccincola (Prokaryotes > Bacteria > Clostridia > Acetivibrio)
Projected from a reference pathway through KEGG orthologs, so not all of it need apply to this organism.
Class: Pathway map

Fatty acid biosynthesis, elongation (module M00083, complete in this genome)
(1) Acetyl-[acyl-carrier protein] + Malonyl-[acyl-carrier protein] => Acetoacetyl-[acp]. Acetyl-[acyl-carrier protein] + Malonyl-[acyl-carrier protein] <=> Acetoacetyl-[acp] + CO2 + Acyl-carrier protein (R04355, EC 2.3.1.179). Catalysed by 3-oxoacyl-[acyl-carrier-protein] synthase II: fabF1 (HVS_08710), fabF2 (HVS_08965).
(2) Acetoacetyl-[acp] => (3R)-3-Hydroxybutanoyl-[acyl-carrier protein]. (3R)-3-Hydroxybutanoyl-[acyl-carrier protein] + NADP+ <=> Acetoacetyl-[acp] + NADPH + H+ (R04533, EC 1.1.1.100). Catalysed by 3-oxoacyl-[acyl-carrier protein] reductase: fabG1 (HVS_01505), fabG3 (HVS_08975), fabG4 (HVS_13940).
(3) (3R)-3-Hydroxybutanoyl-[acyl-carrier protein] => But-2-enoyl-[acyl-carrier protein]. (3R)-3-Hydroxybutanoyl-[acyl-carrier protein] <=> But-2-enoyl-[acyl-carrier protein] + H2O (R04428, EC 4.2.1.59). Catalysed by 3-hydroxyacyl-[acyl-carrier-protein] dehydratase: fabZ (HVS_00515).
(4) But-2-enoyl-[acyl-carrier protein] => Butyryl-[acp]. Butyryl-[acp] + NAD+ <=> But-2-enoyl-[acyl-carrier protein] + NADH + H+ (R04429, EC 1.3.1.9). Catalysed by enoyl-[acyl-carrier protein] reductase I: fabI (HVS_05505). Alternatively: Butyryl-[acp] + NADP+ <=> But-2-enoyl-[acyl-carrier protein] + NADPH + H+ (R04430, EC 1.3.1.10). Catalysed by enoyl-[acyl-carrier protein] reductase I: fabI.
(5) Butyryl-[acp] + Malonyl-[acyl-carrier protein] => 3-Oxohexanoyl-[acp]. Butyryl-[acp] + Malonyl-[acyl-carrier protein] <=> 3-Oxohexanoyl-[acp] + CO2 + Acyl-carrier protein (R04952, EC 2.3.1.179). Catalysed by 3-oxoacyl-[acyl-carrier-protein] synthase II: fabF1, fabF2.
(6) 3-Oxohexanoyl-[acp] => (3R)-3-Hydroxyhexanoyl-[acyl-carrier protein]. (3R)-3-Hydroxyhexanoyl-[acyl-carrier protein] + NADP+ <=> 3-Oxohexanoyl-[acp] + NADPH + H+ (R04953, EC 1.1.1.100). Catalysed by 3-oxoacyl-[acyl-carrier protein] reductase: fabG1, fabG3, fabG4.
(7) (3R)-3-Hydroxyhexanoyl-[acyl-carrier protein] => trans-Hex-2-enoyl-[acp]. (3R)-3-Hydroxyhexanoyl-[acyl-carrier protein] <=> trans-Hex-2-enoyl-[acp] + H2O (R04954, EC 4.2.1.59). Catalysed by 3-hydroxyacyl-[acyl-carrier-protein] dehydratase: fabZ.
(8) trans-Hex-2-enoyl-[acp] => Hexanoyl-[acp]. Hexanoyl-[acp] + NAD+ <=> trans-Hex-2-enoyl-[acp] + NADH + H+ (R04955, EC 1.3.1.9). Catalysed by enoyl-[acyl-carrier protein] reductase I: fabI. Alternatively: Hexanoyl-[acp] + NADP+ <=> trans-Hex-2-enoyl-[acp] + NADPH + H+ (R04956, EC 1.3.1.10). Catalysed by enoyl-[acyl-carrier protein] reductase I: fabI.
(9) Hexanoyl-[acp] + Malonyl-[acyl-carrier protein] => 3-Oxooctanoyl-[acp]. Hexanoyl-[acp] + Malonyl-[acyl-carrier protein] <=> 3-Oxooctanoyl-[acp] + CO2 + Acyl-carrier protein (R04957, EC 2.3.1.179). Catalysed by 3-oxoacyl-[acyl-carrier-protein] synthase II: fabF1, fabF2.
(10) 3-Oxooctanoyl-[acp] => (3R)-3-Hydroxyoctanoyl-[acyl-carrier protein]. (3R)-3-Hydroxyoctanoyl-[acyl-carrier protein] + NADP+ <=> 3-Oxooctanoyl-[acp] + NADPH + H+ (R04536, EC 1.1.1.100). Catalysed by 3-oxoacyl-[acyl-carrier protein] reductase: fabG1, fabG3, fabG4.
(11) (3R)-3-Hydroxyoctanoyl-[acyl-carrier protein] => trans-Oct-2-enoyl-[acp]. (3R)-3-Hydroxyoctanoyl-[acyl-carrier protein] <=> trans-Oct-2-enoyl-[acp] + H2O (R04537, EC 4.2.1.59). Catalysed by 3-hydroxyacyl-[acyl-carrier-protein] dehydratase: fabZ.
(12) trans-Oct-2-enoyl-[acp] => Octanoyl-[acp]. Octanoyl-[acp] + NAD+ <=> trans-Oct-2-enoyl-[acp] + NADH + H+ (R04958, EC 1.3.1.9). Catalysed by enoyl-[acyl-carrier protein] reductase I: fabI. Alternatively: Octanoyl-[acp] + NADP+ <=> trans-Oct-2-enoyl-[acp] + NADPH + H+ (R04959, EC 1.3.1.10). Catalysed by enoyl-[acyl-carrier protein] reductase I: fabI.
(13) Octanoyl-[acp] + Malonyl-[acyl-carrier protein] => 3-Oxodecanoyl-[acp]. Octanoyl-[acp] + Malonyl-[acyl-carrier protein] <=> 3-Oxodecanoyl-[acp] + CO2 + Acyl-carrier protein (R04960, EC 2.3.1.179). Catalysed by 3-oxoacyl-[acyl-carrier-protein] synthase II: fabF1, fabF2.
(14) 3-Oxodecanoyl-[acp] => (3R)-3-Hydroxydecanoyl-[acyl-carrier protein]. (3R)-3-Hydroxydecanoyl-[acyl-carrier protein] + NADP+ <=> 3-Oxodecanoyl-[acp] + NADPH (R04534, EC 1.1.1.100). Catalysed by 3-oxoacyl-[acyl-carrier protein] reductase: fabG1, fabG3, fabG4.
(15) (3R)-3-Hydroxydecanoyl-[acyl-carrier protein] => trans-Dec-2-enoyl-[acp]. (3R)-3-Hydroxydecanoyl-[acyl-carrier protein] <=> trans-Dec-2-enoyl-[acp] + H2O (R04535, EC 4.2.1.59). Catalysed by 3-hydroxyacyl-[acyl-carrier-protein] dehydratase: fabZ.
(16) trans-Dec-2-enoyl-[acp] => Decanoyl-[acp]. Decanoyl-[acp] + NAD+ <=> trans-Dec-2-enoyl-[acp] + NADH + H+ (R04961, EC 1.3.1.9). Catalysed by enoyl-[acyl-carrier protein] reductase I: fabI. Alternatively: Decanoyl-[acp] + NADP+ <=> trans-Dec-2-enoyl-[acp] + NADPH + H+ (R04962, EC 1.3.1.10). Catalysed by enoyl-[acyl-carrier protein] reductase I: fabI.
(17) Decanoyl-[acp] + Malonyl-[acyl-carrier protein] => 3-Oxododecanoyl-[acp]. Decanoyl-[acp] + Malonyl-[acyl-carrier protein] <=> 3-Oxododecanoyl-[acp] + CO2 + Acyl-carrier protein (R04963, EC 2.3.1.179). Catalysed by 3-oxoacyl-[acyl-carrier-protein] synthase II: fabF1, fabF2.
(18) 3-Oxododecanoyl-[acp] => (3R)-3-Hydroxydodecanoyl-[acyl-carrier protein]. (3R)-3-Hydroxydodecanoyl-[acyl-carrier protein] + NADP+ <=> 3-Oxododecanoyl-[acp] + NADPH + H+ (R04964, EC 1.1.1.100). Catalysed by 3-oxoacyl-[acyl-carrier protein] reductase: fabG1, fabG3, fabG4.
(19) (3R)-3-Hydroxydodecanoyl-[acyl-carrier protein] => trans-Dodec-2-enoyl-[acp]. (3R)-3-Hydroxydodecanoyl-[acyl-carrier protein] <=> trans-Dodec-2-enoyl-[acp] + H2O (R04965, EC 4.2.1.59). Catalysed by 3-hydroxyacyl-[acyl-carrier-protein] dehydratase: fabZ.
(20) trans-Dodec-2-enoyl-[acp] => Dodecanoyl-[acyl-carrier protein]. Dodecanoyl-[acyl-carrier protein] + NAD+ <=> trans-Dodec-2-enoyl-[acp] + NADH + H+ (R04724, EC 1.3.1.9). Catalysed by enoyl-[acyl-carrier protein] reductase I: fabI. Alternatively: Dodecanoyl-[acyl-carrier protein] + NADP+ <=> trans-Dodec-2-enoyl-[acp] + NADPH + H+ (R04725, EC 1.3.1.10). Catalysed by enoyl-[acyl-carrier protein] reductase I: fabI.
(21) Dodecanoyl-[acyl-carrier protein] + Malonyl-[acyl-carrier protein] => 3-Oxotetradecanoyl-[acp]. Dodecanoyl-[acyl-carrier protein] + Malonyl-[acyl-carrier protein] <=> 3-Oxotetradecanoyl-[acp] + CO2 + Acyl-carrier protein (R04726, EC 2.3.1.179). Catalysed by 3-oxoacyl-[acyl-carrier-protein] synthase II: fabF1, fabF2.
(22) 3-Oxotetradecanoyl-[acp] => (3R)-3-Hydroxytetradecanoyl-[acyl-carrier protein]. (3R)-3-Hydroxytetradecanoyl-[acyl-carrier protein] + NADP+ <=> 3-Oxotetradecanoyl-[acp] + NADPH + H+ (R04566, EC 1.1.1.100). Catalysed by 3-oxoacyl-[acyl-carrier protein] reductase: fabG1, fabG3, fabG4.
(23) (3R)-3-Hydroxytetradecanoyl-[acyl-carrier protein] => trans-Tetradec-2-enoyl-[acp]. (3R)-3-Hydroxytetradecanoyl-[acyl-carrier protein] <=> trans-Tetradec-2-enoyl-[acp] + H2O (R04568, EC 4.2.1.59). Catalysed by 3-hydroxyacyl-[acyl-carrier-protein] dehydratase: fabZ.
(24) trans-Tetradec-2-enoyl-[acp] => Tetradecanoyl-[acp]. Tetradecanoyl-[acp] + NAD+ <=> trans-Tetradec-2-enoyl-[acp] + NADH + H+ (R04966, EC 1.3.1.9). Catalysed by enoyl-[acyl-carrier protein] reductase I: fabI. Alternatively: Tetradecanoyl-[acp] + NADP+ <=> trans-Tetradec-2-enoyl-[acp] + NADPH + H+ (R04967, EC 1.3.1.10). Catalysed by enoyl-[acyl-carrier protein] reductase I: fabI.
(25) Tetradecanoyl-[acp] + Malonyl-[acyl-carrier protein] => 3-Oxohexadecanoyl-[acp]. Tetradecanoyl-[acp] + Malonyl-[acyl-carrier protein] <=> 3-Oxohexadecanoyl-[acp] + CO2 + Acyl-carrier protein (R04968, EC 2.3.1.179). Catalysed by 3-oxoacyl-[acyl-carrier-protein] synthase II: fabF1, fabF2.
(26) 3-Oxohexadecanoyl-[acp] => (3R)-3-Hydroxypalmitoyl-[acyl-carrier protein]. (3R)-3-Hydroxypalmitoyl-[acyl-carrier protein] + NADP+ <=> 3-Oxohexadecanoyl-[acp] + NADPH + H+ (R04543, EC 1.1.1.100). Catalysed by 3-oxoacyl-[acyl-carrier protein] reductase: fabG1, fabG3, fabG4.
(27) (3R)-3-Hydroxypalmitoyl-[acyl-carrier protein] => trans-Hexadec-2-enoyl-[acp]. (3R)-3-Hydroxypalmitoyl-[acyl-carrier protein] <=> trans-Hexadec-2-enoyl-[acp] + H2O (R04544, EC 4.2.1.59). Catalysed by 3-hydroxyacyl-[acyl-carrier-protein] dehydratase: fabZ.
(28) trans-Hexadec-2-enoyl-[acp] => Hexadecanoyl-[acp]. Hexadecanoyl-[acp] + NAD+ <=> trans-Hexadec-2-enoyl-[acp] + NADH + H+ (R04969, EC 1.3.1.9). Catalysed by enoyl-[acyl-carrier protein] reductase I: fabI. Alternatively: Hexadecanoyl-[acp] + NADP+ <=> trans-Hexadec-2-enoyl-[acp] + NADPH + H+ (R04970, EC 1.3.1.10). Catalysed by enoyl-[acyl-carrier protein] reductase I: fabI.

Fatty acid biosynthesis, initiation (module M00082, partly present)
(1) Acetyl-CoA => Malonyl-CoA. Reaction R00742. No gene is listed for this step.
(2) Malonyl-CoA => Malonyl-[acyl-carrier protein]. Malonyl-CoA + Acyl-carrier protein <=> CoA + Malonyl-[acyl-carrier protein] (R01626, EC 2.3.1.39). Catalysed by [acyl-carrier-protein] S-malonyltransferase: fabD (HVS_08980).
(3) From the substrate of step 1: Acetyl-CoA => Acetyl-[acyl-carrier protein]. Reaction R01624. No gene is listed for this step.
(4) Acetyl-[acyl-carrier protein] + Malonyl-[acyl-carrier protein] => Acetoacetyl-[acp]. Reaction R04355 (fabF1, fabF2), as in step 1 of module M00083.
  Alternative to steps 3-4: Acetyl-CoA + Malonyl-[acyl-carrier protein] => Acetoacetyl-[acp]. Acetyl-CoA + Malonyl-[acyl-carrier protein] <=> Acetoacetyl-[acp] + CoA + CO2 (R10707, EC 2.3.1.180). Catalysed by 3-oxoacyl-[acyl-carrier-protein] synthase III: fabH1 (HVS_04450), fabH2 (HVS_08985), fabH3 (HVS_12215), fabH4 (HVS_12225).

Further reactions
  Hexadecanoic acid => Palmitoyl-CoA. ATP + Hexadecanoic acid + CoA <=> AMP + Palmitoyl-CoA + Diphosphate (R01280, EC 6.2.1.3). Catalysed by long-chain-fatty-acid---CoA ligase: HVS_02205, HVS_06235, lcfB3 (HVS_12210).
  Hexadecanoyl-[acp] => 3-Oxostearoyl-[acp]. Hexadecanoyl-[acp] + Malonyl-[acyl-carrier protein] <=> 3-Oxostearoyl-[acp] + Acyl-carrier protein + CO2 (R07762, EC 2.3.1.179). Catalysed by 3-oxoacyl-[acyl-carrier-protein] synthase II: fabF1, fabF2.
  3-Oxostearoyl-[acp] => (3R)-3-Hydroxyoctadecanoyl-[acyl-carrier protein]. 3-Oxostearoyl-[acp] + NADPH + H+ <=> (3R)-3-Hydroxyoctadecanoyl-[acyl-carrier protein] + NADP+ (R07763, EC 1.1.1.100). Catalysed by 3-oxoacyl-[acyl-carrier protein] reductase: fabG1, fabG3, fabG4.
  (3R)-3-Hydroxyoctadecanoyl-[acyl-carrier protein] => (2E)-Octadecenoyl-[acp]. (3R)-3-Hydroxyoctadecanoyl-[acyl-carrier protein] <=> (2E)-Octadecenoyl-[acp] + H2O (R07764, EC 2.3.1.-, 4.2.1.-). Catalysed by 3-hydroxyacyl-[acyl-carrier-protein] dehydratase: fabZ.
  (2E)-Octadecenoyl-[acp] => Octadecanoyl-[acyl-carrier protein]. (2E)-Octadecenoyl-[acp] + NADH + H+ <=> Octadecanoyl-[acyl-carrier protein] + NAD+ (R07765, EC 1.3.1.9). Catalysed by enoyl-[acyl-carrier protein] reductase I: fabI.

Modules complete in this genome
  beta-Oxidation, acyl-CoA synthesis (M00086)
  Fatty acid biosynthesis, elongation (M00083)
